L_lactis_310 (DriesClose/Validation-PaRMMoSaHN): pentose phosphate pathway (partial)
Organism: an organism or community that the file does not name
11 reactions and 2 genes.

reaction | equation | compartment | EC | gene rule | PMID
rxn01116_c0: D-Ribulose-5-phosphate 3-epimerase | D-Ribulose5-phosphate ⇌ D-Xylulose5-phosphate | cytosol | 5.1.3.1 | MAHDIM_11200 | -
rxn00785_c0: D-Fructose 6-phosphate:D-glyceraldehyde-3-phosphate glycolaldehyde transferase | D-fructose-6-phosphate + Glyceraldehyde3-phosphate ⇌ D-Erythrose4-phosphate + D-Xylulose5-phosphate | cytosol | 2.2.1.1 | MAHDIM_09155 | -
rxn01200_c0: Sedoheptulose-7-phosphate:D-glyceraldehyde-3-phosphate glycolaldehyde transferase | Glyceraldehyde3-phosphate + Sedoheptulose7-phosphate ⇌ ribose-5-phosphate + D-Xylulose5-phosphate | cytosol | 2.2.1.1 | MAHDIM_09155 | -
rxn04443_c0: sedoheptulose-7-phosphate:D-glyceraldehyde-3-phosphate glycolaldehydetransferase | ribose-5-phosphate + Aminofructose 6-phosphate ⇌ Sedoheptulose7-phosphate + Iminoerythrose 4-phosphate | cytosol | 2.2.1.1 | MAHDIM_09155 | -
rxn04678_c0: D-Sedoheptulose-7-phosphate:thiamin diphosphate glycolaldehydetransferase | TPP + Sedoheptulose7-phosphate ⇌ ribose-5-phosphate + 2-(1,2-Dihydroxyethyl)-TPP | cytosol | 2.2.1.1 | MAHDIM_09155 | -
rxn04676_c0: D-xylulose-5-phosphate:thiamin diphosphate glycolaldehydetransferase | TPP + D-Xylulose5-phosphate ⇌ Glyceraldehyde3-phosphate + 2-(1,2-Dihydroxyethyl)-TPP | cytosol | 2.2.1.1 | MAHDIM_09155 | -
rxn15228_c0: Sedoheptulose-7-phosphate:D-glyceraldehyde-3-phosphate glycolaldehyde transferase | Glyceraldehyde3-phosphate + Sedoheptulose7-phosphate ⇌ D-Xylulose5-phosphate + alpha-D-Ribose 5-phosphate | cytosol | 2.2.1.1 | MAHDIM_09155 | -
rxn15271_c0: beta-D-Fructose 6-phosphate:D-glyceraldehyde-3-phosphate glycolaldehyde transferase | Glyceraldehyde3-phosphate + 6-O-phosphonato-beta-D-fructofuranose ⇌ D-Erythrose4-phosphate + D-Xylulose5-phosphate | cytosol | 2.2.1.1 | MAHDIM_09155 | -
rxn15630_c0: sedoheptulose-7-phosphate:D-glyceraldehyde-3-phosphate glycolaldehydetransferase | Aminofructose 6-phosphate + alpha-D-Ribose 5-phosphate ⇌ Sedoheptulose7-phosphate + Iminoerythrose 4-phosphate | cytosol | 2.2.1.1 | MAHDIM_09155 | -
rxn15640_c0: D-Sedoheptulose-7-phosphate:thiamin diphosphate glycolaldehydetransferase | TPP + Sedoheptulose7-phosphate ⇌ 2-(1,2-Dihydroxyethyl)-TPP + alpha-D-Ribose 5-phosphate | cytosol | 2.2.1.1 | MAHDIM_09155 | -
rxn33862_c0: Ribulose Phosphate 3 Epimerase | L-ribulose-5-phosphate ⇌ L-Xylulose 5-phosphate | cytosol | 5.1.3.1 | MAHDIM_11200 | -

Genes: MAHDIM_09155, MAHDIM_11200